Path2Models BMID000000141741: Linoleic acid metabolism
Organism: Salmonella enterica subsp. enterica serovar Typhi str. CT18
2 reactions and 2 genes.
The model assigns no subsystems; reactions are grouped by the KEGG pathway of their KEGG reaction, so a group may be only a fragment of its pathway. Arrows are two-way because the pipeline did not curate directions.

1. 13-HODE:NAD+ oxidoreductase (MNXR42531_i)
   H(+) + NADH(2-) + 13-KODE ⇌ NAD(+) + 13(S)-HODE  (intracellular)
   Genes: STY1520

2. Phosphatidylcholine 2-acylhydrolase (MNXR48787_i), EC 3.1.1.4
   linoleate + 1-acylglycerophosphocholine ⇌ a 1,2-diacyl-sn-glycero-3-phosphocholine + H2O  (intracellular)
   Genes: STY3602